Purine synthesis in Lactobacillus iners LactinV 09V1 c
Subsystem of AGORA2 Lactobacillus iners LactinV 09V1 c, a genome-scale metabolic model of Lactobacillus iners LactinV 09V1 c, version 2.01. It holds 3 reactions and 3 genes.
Reactions are grouped by the subsystem they have in other AGORA2 strains.

reaction | equation | compartment | EC | gene rule | PMID
adenylsuccinate lyase | N6-(1,2-Dicarboxyethyl)-AMP <=> AMP + Fumarate | cytoplasm | 4.3.2.2 | HMPREF9213_RS05550 or WP_006731866.1 or WP_006731866.1 or HMPREF9213_RS05550 | -
adenylosuccinate lyase | (S)-2-[5-Amino-1-(5-phospho-D-ribosyl)imidazole-4-carboxamido]succinate <=> 5-Amino-1-(5-Phospho-D-ribosyl)imidazole-4-carboxamide + Fumarate | cytoplasm | 4.3.2.2 | WP_006731866.1 or HMPREF9213_RS05550 or WP_006731866.1 or HMPREF9213_RS05550 | -
phosphoribosylaminoimidazole synthase | ATP + 2-(Formamido)-N1-(5-phospho-D-ribosyl)acetamidine => ADP + 5-amino-1-(5-phospho-D-ribosyl)imidazole + 2 H+ + phosphate | cytoplasm | 6.3.3.1 | 879299.3.1161_11.peg | -